One subsystem of AGORA2 Salmonella enterica subsp enterica serovar Enteritidis str CDC 2010K 0956, a genome-scale metabolic model of Salmonella enterica subsp enterica serovar Enteritidis str CDC 2010K 0956, version 2.01: 4 reactions and 4 genes.

- Adenine + 5-Phospho-alpha-D-ribose 1-diphosphate -> AMP + Diphosphate in the cytosol. Adenine Phosphoribosyltransferase (EC 2.4.2.7, 2.4.2.8), encoded by SEEE0956_RS43265.
- Guanine + 5-Phospho-alpha-D-ribose 1-diphosphate -> GMP + Diphosphate in the cytosol. Guanine Phosphoribosyltransferase (EC 2.4.2.22, 2.4.2.7, 2.4.2.8), encoded by SEEE0956_RS45845 or SEEE0956_RS42440.
- Hypoxanthine + 5-Phospho-alpha-D-ribose 1-diphosphate -> IMP + Diphosphate in the cytosol. Hypoxanthine Phosphoribosyltransferase (Hypoxanthine) (EC 2.4.2.8), encoded by SEEE0956_RS45845.
- 5-Phospho-alpha-D-ribose 1-diphosphate + uracil -> Diphosphate + UMP in the cytosol. uracil phosphoribosyltransferase (EC 2.4.2.9), encoded by unknown gene and SEEE0956_RS24605.

Subsystem: Nucleotide salvage pathway